One subsystem of 1867846.3 (emmamglass/ProbioticsAndWomensHealth), a genome-scale metabolic model of Legionella clemsonensis: 15 reactions and 24 genes.
The model file names no subsystems; reactions are grouped by the subsystem or pathway that their identifiers have in BiGG, VMH, KEGG or MetaCyc, so a group may be only a fragment of its pathway.
The model names genes by KEGG entries, such as lcd:clem_06970. These are probably homologs, not this organism's own genes.

1. Nicotinamidase, EC 3.5.1.19, 3.5.1.4
   Nicotinamide + H2O <-> Niacin + NH3  (cytosol)
   Genes: lcd:clem_06970

2. Nicotinate Phosphoribosyltransferase, EC 2.4.2.11
   PPi + Nicotinate ribonucleotide <-> PRPP + Niacin  (cytosol)
   Genes: lcd:clem_06975 or aaxa:NCTC10138_01451

3. N-Formylmaleamic Acid Amidohydrolase, EC 3.5.1.106
   N-Formyl maleamic acid + H2O <-> Maleamate + Formate + H+  (cytosol)
   Genes: sng:SNE_A16390

4. Nad(P)(+) Transhydrogenase (B-Specific), EC 1.6.1.1, 1.6.1.2, 1.6.1.3
   NAD + NADPH <-> NADH + NADP  (cytosol)
   Genes: lcd:clem_08760 or lcd:clem_08755 or lcd:clem_08765

5. Rxnbwi-19.X, EC 2.7.1.23
   ATP + NAD <-> NADP + ADP + H+  (cytosol)
   Genes: lcd:clem_01210

6. NAD diphosphatase, EC 3.6.1.22, 3.6.1.9
   H2O + NAD -> AMP + 2 H+ + Nicotinamide ribonucleotide  (cytosol)
   Genes: mcub:MCBB_1690 or mpa:MAP_3299c or asx:CDL62_12485

7. Nicotinamide ribonucleotide phosphohydrolase, EC 3.1.3.5
   H2O + Nicotinamide ribonucleotide <-> Phosphate + N-Ribosylnicotinamide  (cytosol)
   Genes: pcay:FRD00_28655 or mdv:C5Q96_06450 or lcd:clem_05475

8. Nicotinamide-D-ribonucleotide amidohydrolase, EC 3.5.1.42
   H2O + Nicotinamide ribonucleotide <-> NH3 + Nicotinate ribonucleotide  (cytosol)
   Genes: lcd:clem_11870 or lcd:clem_05190 or lcd:clem_03970

9. Nicotinate D-ribonucleotide phosphohydrolase, EC 3.1.3.5
   Nicotinate ribonucleotide + H2O -> Nicotinate D-ribonucleoside + Phosphate  (cytosol)
   Genes: pcay:FRD00_28655 or mdv:C5Q96_06450 or lcd:clem_05475

10. Atp:Nicotinamide-Nucleotide Adenylyltransferase, Nucleus, EC 2.7.7.1, 2.7.7.18
   ATP + Nicotinate ribonucleotide -> Deamido-NAD + PPi  (cytosol)
   Genes: lcd:clem_06050 or bex:A11Q_2530

11. Deamino-NAD+ nucleotidohydrolase, EC 3.6.1.22, 3.6.1.9
   H2O + Deamido-NAD <-> AMP + 2 H+ + Nicotinate ribonucleotide  (cytosol)
   Genes: mcub:MCBB_1690 or mpa:MAP_3299c or asx:CDL62_12485

12. Nad(+) Synthase (Glutamine-Hydrolysing), EC 6.3.5.1
   H2O + ATP + L-Glutamine + Deamido-NAD -> NAD + PPi + AMP + L-Glutamate + 2 H+  (cytosol)
   Genes: lhk:LHK_01269 or lcd:clem_09625

13. Atp:Nicotinamide-Nucleotide Adenylyltransferase, Nucleus, EC 2.7.7.1, 2.7.7.18
   ATP + Nicotinamide ribonucleotide <-> NAD + PPi  (cytosol)
   Genes: lcd:clem_06050 or bex:A11Q_2530

14. L-Aspartate Oxidase, EC 1.4.3.16
   O2 + L-Aspartate -> H2O2 + Iminoaspartate  (cytosol)
   Genes: lcd:clem_09165

15. Quinolinate Synthase, EC 2.5.1.72
   Glycerone-phosphate + Iminoaspartate -> Quinolinate + 2 H2O + Phosphate + H+  (cytosol)
   Genes: saga:M5M_19155 or lcd:clem_09170

Subsystem: Nicotinate and nicotinamide metabolism